One subsystem of SRR22360822_bin.23 (ParkinsonLab/Chicken_microbiome), a genome-scale metabolic model of an organism or community that the file does not name: 5 reactions and 3 genes.

- NAD + Glycerate <-> H+ + NADH + Hydroxypyruvate in the cytosol. D-Glycerate:NAD+ 2-oxidoreductase (EC 1.1.1.81), encoded by k141_125611_16341_17291.
- NADP + Glycerate <-> H+ + NADPH + Hydroxypyruvate in the cytosol. D-Glycerate:NADP+ 2-oxidoreductase (EC 1.1.1.81), encoded by k141_125611_16341_17291.
- 2-Phospho-D-glycerate <-> 3-Phosphoglycerate in the cytosol. 2-Phospho-D-glycerate 2,3-phosphomutase (EC 5.4.2.12), encoded by k141_78067_3850_2324.
- H2O + Glycine + 5-10-Methylenetetrahydrofolate <-> L-Serine + Tetrahydrofolate in the cytosol. 5,10-Methylenetetrahydrofolate:glycine hydroxymethyltransferase (EC 2.1.2.1), encoded by k141_160248_7950_9167.
- L-Serine + H4MPT -> H2O + Glycine + 5,10-Methylenetetrahydromethanopterin in the cytosol. 5,10-methylenetetrahydromethanopterin:glycine hydroxymethyltransferase (EC 2.1.2.1), encoded by k141_160248_7950_9167. Closed in the default model.

Genes: k141_160248_7950_9167, k141_125611_16341_17291, k141_78067_3850_2324

Subsystem: formaldehyde assimilation I (serine pathway)